A KEGG organism pathway
Organism: Ralstonia pickettii 12J (Prokaryotes > Bacteria > Betaproteobacteria > Ralstonia)
Derived from the reference map by orthology, which does not show that the pathway is active here.

Reactions
  Phosphonoacetaldehyde => Acetaldehyde. Phosphonoacetaldehyde + H2O <=> Acetaldehyde + Orthophosphate (R00747, EC 3.11.1.1). Catalysed by phosphonoacetaldehyde hydrolase: Rpic_4474.
  alpha-D-Ribose 1-methylphosphonate 5-triphosphate => alpha-D-Ribose 1-methylphosphonate 5-phosphate. alpha-D-Ribose 1-methylphosphonate 5-triphosphate + H2O <=> alpha-D-Ribose 1-methylphosphonate 5-phosphate + Diphosphate (R10186, EC 3.6.1.63). Catalysed by alpha-D-ribose 1-methylphosphonate 5-triphosphate diphosphatase: Rpic_0507.
  N-Monomethyl-2-aminoethylphosphonate => Phosphonoacetaldehyde. N-Monomethyl-2-aminoethylphosphonate + Oxygen + H2O <=> Phosphonoacetaldehyde + Methylamine + Hydrogen peroxide (R13384, EC 1.5.3.27). Catalysed by 2-(methylaminoethyl)phosphonate oxidase: Rpic_4472.
  2-Aminoethylphosphonate => Phosphonoacetaldehyde. 2-Aminoethylphosphonate + Oxygen + H2O <=> Phosphonoacetaldehyde + Ammonia + Hydrogen peroxide (R13389, EC 1.5.3.27). Catalysed by 2-(methylaminoethyl)phosphonate oxidase: Rpic_4472.

This pathway is Phosphonate and phosphinate metabolism - Ralstonia pickettii 12J.
KEGG pathway rpi00440
Class: Metabolism > Metabolism of other amino acids
